One subsystem of 272947.5 (emmamglass/PATHGENN), a genome-scale metabolic model of Rickettsia prowazekii str. Madrid E: 3 reactions and 1 gene.
The model file names no subsystems; reactions are grouped by the subsystem or pathway that their identifiers have in BiGG, VMH, KEGG or MetaCyc, so a group may be only a fragment of its pathway.

- Limonene + NADPH + O2 + H+ => (-)-trans-Carveol + H2O + NADP in the cytosol. (-)-Limonene,NADPH:oxygen oxidoreductase (6-hydroxylating) (EC 1.14.13.48), encoded by ag:AAC25032.
- NADP + (-)-trans-Carveol <=> Carvol + NADPH + H+ in the cytosol. Carveol Dehydrogenase (EC 1.1.1.243), encoded by ag:AAC25032.
- NADPH + O2 + H+ + Limonene => Perillyl alcohol + H2O + NADP in the cytosol. (-)-Limonene,NADPH:oxygen oxidoreductase (7-hydroxylating) (EC 1.14.13.49), encoded by ag:AAC25032.

Subsystem: Monoterpenoid biosynthesis